Cardiolipin Biosynthesis CL(a-13:0/18:2(9Z,11Z)/a-15:0/18:2(9Z,11Z)) (SMP0043358, PW044262)

Organism: Homo sapiens
Category: Disease

Summary:
Cardiolipin (CL) is an important component of the inner mitochondrial membrane where it constitutes about 20% of the total lipid composition. It is essential for the optimal function of numerous enzymes that are involved in mitochondrial energy metabolism. (Wikipedia) Cardiolipin biosynthesis occurs mainly in the mitochondria, but there also exists an alternative synthesis route for CDP-diacylglycerol that takes place in the endoplasmic reticulum. This second route may supplement this pathway. All membrane-localized enzymes are coloured dark green in the image. First, dihydroxyacetone phosphate (or glycerone phosphate) from glycolysis is used by the cytosolic enzyme glycerol-3-phosphate dehydrogenase [NAD(+)] to synthesize sn-glycerol 3-phosphate. Second, the mitochondrial outer membrane enzyme glycerol-3-phosphate acyltransferase esterifies an acyl-group to the sn-1 position of sn-glycerol 3-phosphate to form 1-acyl-sn-glycerol 3-phosphate (lysophosphatidic acid or LPA). Third, the enzyme 1-acyl-sn-glycerol-3-phosphate acyltransferase converts LPA into phosphatidic acid (PA or 1,2-diacyl-sn-glycerol 3-phosphate) by esterifying an acyl-group to the sn-2 position of the glycerol backbone. PA is then transferred to the inner mitochondrial membrane to continue cardiolipin synthesis. Fourth, magnesium-dependent phosphatidate cytidylyltransferase catalyzes the conversion of PA into CDP-diacylglycerol. Fifth, CDP-diacylglycerol--glycerol-3-phosphate 3-phosphatidyltransferase synthesizes phosphatidylglycerophosphate (PGP). Sixth, phosphatidylglycerophosphatase and protein-tyrosine phosphatase dephosphorylates PGP to form phosphatidylglycerol (PG). Last, cardiolipin synthase catalyzes the synthesis of cardiolipin by transferring a phosphatidyl group from a second CDP-diacylglycerol to PG. It requires a divalent metal cation cofactor. Newly synthesized cardiolipins undergo remodeling, a process carried out by the enzyme tafazzin. A mutated tafazzin gene disrupts this post-synthetic remodeling and causes Barth syndrome (BTHS), an X-linked human disease (PMID: 16973164). BTHS patients seem to lack acyl specificity and consequently, many potential cardiolipin species can exist (PMID: 16226238).

Steps:
1. NADH + Dihydroxyacetone phosphate + Hydrogen Ion => NAD + Glycerol 3-phosphate; catalysed by Glycerol-3-phosphate dehydrogenase [NAD(+)], cytoplasmic (GPD1)
2. Anteisotridecanoyl-CoA + Glycerol 3-phosphate => Coenzyme A + LPA(a-13:0/0:0); catalysed by Glycerol-3-phosphate acyltransferase 1, mitochondrial (GPAM)
3. LPA(a-13:0/0:0) + (9Z,11Z)-Octadecadienoyl-CoA => Coenzyme A + PA(a-13:0/18:2(9Z,11Z)); catalysed by 1-acyl-sn-glycerol-3-phosphate acyltransferase epsilon (AGPAT5)
4. Cytidine triphosphate + PA(a-13:0/18:2(9Z,11Z)) => CDP-DG(a-13:0/18:2(9Z,11Z)) + Pyrophosphate; catalysed by Phosphatidate cytidylyltransferase 2 (CDS2); EC 2.7.7.41
5. CDP-DG(a-13:0/18:2(9Z,11Z)) + Glycerol 3-phosphate => Cytidine monophosphate + PGP(a-13:0/18:2(9Z,11Z)); catalysed by CDP-diacylglycerol--glycerol-3-phosphate 3-phosphatidyltransferase, mitochondrial (PGS1); EC 2.7.8.5
6. Water + PGP(a-13:0/18:2(9Z,11Z)) => PG(a-13:0/18:2(9Z,11Z)) + Phosphate; catalysed by Phosphatidylglycerophosphatase and protein-tyrosine phosphatase 1 (PTPMT1)
7. PG(a-13:0/18:2(9Z,11Z)) + CDP-DG(a-15:0/18:2(9Z,11Z)) => CL(a-13:0/18:2(9Z,11Z)/a-15:0/18:2(9Z,11Z)) + Cytidine monophosphate; catalysed by Cardiolipin synthase (CRLS1)

Linked pathways:
Glycolysis via Dihydroxyacetone phosphate

Proteins:
Phosphatidate cytidylyltransferase 2 (CDS2, O95674); Cardiolipin synthase (CRLS1, Q9UJA2); CDP-diacylglycerol--glycerol-3-phosphate 3-phosphatidyltransferase, mitochondrial (PGS1, Q32NB8); Glycerol-3-phosphate acyltransferase 1, mitochondrial (GPAM, Q9HCL2); Glycerol-3-phosphate dehydrogenase [NAD(+)], cytoplasmic (GPD1, P21695); Phosphatidylglycerophosphatase and protein-tyrosine phosphatase 1 (PTPMT1, Q8WUK0); 1-acyl-sn-glycerol-3-phosphate acyltransferase epsilon (AGPAT5, Q9NUQ2)

Metabolites:
(9Z,11Z)-Octadecadienoyl-CoA; Anteisotridecanoyl-CoA; CDP-DG(a-13:0/18:2(9Z,11Z)); CDP-DG(a-15:0/18:2(9Z,11Z)); CL(a-13:0/18:2(9Z,11Z)/a-15:0/18:2(9Z,11Z)); Coenzyme A; Cytidine monophosphate; Cytidine triphosphate; Dihydroxyacetone phosphate; Glycerol 3-phosphate; Hydrogen Ion; LPA(a-13:0/0:0); NAD; NADH; PA(a-13:0/18:2(9Z,11Z)); PG(a-13:0/18:2(9Z,11Z)); PGP(a-13:0/18:2(9Z,11Z)); Phosphate; Pyrophosphate; Water

References:
PMID 16678169, PMID 21173190, PMID 22409430, PMID 18238778, PMID 16460752, PMID 24549054, PMID 7772607, PMID 14702039, PMID 17974005